4 hydroxyphenylacetate catabolism in an organism or community that the file does not name
Subsystem of SRR9206312.asm1 (Gibbons-Lab/2021_microbiome_course_data), a genome-scale metabolic model of an organism or community that the file does not name. It holds 5 reactions and 1 gene.
The model file names no subsystems; reactions are grouped by the subsystem or pathway that their identifiers have in BiGG, VMH, KEGG or MetaCyc, so a group may be only a fragment of its pathway.

- 4-Hydroxyphenylacetate + FADH2 + O2 → 3-4-Dihydroxyphenylacetate + FAD + H2O in the cytosol. 4 hydroxyphenylacetate 3 monooxygenase FADH2 (EC 1.14.14.9), no gene assigned.
- 3-4-Dihydroxyphenylacetate + O2 → 2-Hydroxy-5-carboxymethylmuconate-Semialdehyde + H+ in the cytosol. 3 4 dihydroxyphenylacetate 2 3 dioxygenase (EC 1.13.11.15), no gene assigned.
- 2-Hydroxy-5-carboxymethylmuconate-Semialdehyde + H2O + NAD+ → 5-Carboxymethyl-2-hydroxymuconate + 2 H+ + NADH in the cytosol. 4 carboxy 2 hydroxymuconate 6 semialdehyde dehydrogenase (EC 1.1.1.312, 1.2.1.60), no gene assigned.
- 5-Carboxymethyl-2-hydroxymuconate → 5-Carboxy-2-oxohept-3-enedioate in the cytosol. 5 carboxymethyl 2 hydroxymuconate delta isomerase (EC 5.3.3.10), no gene assigned.
- 5-Carboxy-2-oxohept-3-enedioate + H+ → 2-Hydroxyhepta-2-4-dienedioate + CO2 in the cytosol. 5 carboxy 2 oxohept 3 enedioate decarboxylation, encoded by k141_55_71.